A KEGG organism pathway
Organism: Dehalobacter sp. CP (Prokaryotes > Bacteria > Clostridia > Dehalobacter)
The steps and any description are KEGG's general ones. This genome's genes are matched to them by orthology.
Only part of this genome's gene assignments is listed here.

[Reaction sequence 1 (genes listed for only part of it)]
Step 1: D-Glyceraldehyde 3-phosphate + Pyruvate <=> 1-Deoxy-D-xylulose 5-phosphate. Pyruvate + D-Glyceraldehyde 3-phosphate <=> 1-Deoxy-D-xylulose 5-phosphate + CO2 (R05636, EC 2.2.1.7). Catalysed by 1-deoxy-D-xylulose-5-phosphate synthase: dxs (AAH944_06020).
Step 2: 1-Deoxy-D-xylulose 5-phosphate => 2-C-Methyl-D-erythritol 4-phosphate. Reaction R05688.
Step 3: 2-C-Methyl-D-erythritol 4-phosphate => 4-(Cytidine 5'-diphospho)-2-C-methyl-D-erythritol. 2-C-Methyl-D-erythritol 4-phosphate + CTP <=> 4-(Cytidine 5'-diphospho)-2-C-methyl-D-erythritol + Diphosphate (R05633, EC 2.7.7.60). Catalysed by 2-C-methyl-D-erythritol 4-phosphate cytidylyltransferase / 2-C-methyl-D-erythritol 2,4-cyclodiphosphate synthase: ispD (AAH944_01745).
Step 4: 4-(Cytidine 5'-diphospho)-2-C-methyl-D-erythritol => 2-Phospho-4-(cytidine 5'-diphospho)-2-C-methyl-D-erythritol. 4-(Cytidine 5'-diphospho)-2-C-methyl-D-erythritol + ATP <=> 2-Phospho-4-(cytidine 5'-diphospho)-2-C-methyl-D-erythritol + ADP (R05634, EC 2.7.1.148). Catalysed by 4-diphosphocytidyl-2-C-methyl-D-erythritol kinase: ispE (AAH944_00560).
Step 5: 2-Phospho-4-(cytidine 5'-diphospho)-2-C-methyl-D-erythritol => 2-C-Methyl-D-erythritol 2,4-cyclodiphosphate. 2-Phospho-4-(cytidine 5'-diphospho)-2-C-methyl-D-erythritol <=> 2-C-Methyl-D-erythritol 2,4-cyclodiphosphate + CMP (R05637, EC 4.6.1.12). Catalysed by 2-C-methyl-D-erythritol 4-phosphate cytidylyltransferase / 2-C-methyl-D-erythritol 2,4-cyclodiphosphate synthase: ispD.
Step 6: 2-C-Methyl-D-erythritol 2,4-cyclodiphosphate => 1-Hydroxy-2-methyl-2-butenyl 4-diphosphate. 2-C-Methyl-D-erythritol 2,4-cyclodiphosphate + 2 Reduced ferredoxin <=> 1-Hydroxy-2-methyl-2-butenyl 4-diphosphate + H2O + 2 Oxidized ferredoxin (R08689, EC 1.17.7.1). Catalysed by (E)-4-hydroxy-3-methylbut-2-enyl-diphosphate synthase: ispG (AAH944_04860). Alternatively: 1-Hydroxy-2-methyl-2-butenyl 4-diphosphate + H2O + Oxidized flavodoxin <=> 2-C-Methyl-D-erythritol 2,4-cyclodiphosphate + Reduced flavodoxin (R10859, EC 1.17.7.3). Catalysed by (E)-4-hydroxy-3-methylbut-2-enyl-diphosphate synthase: ispG.
Step 7: 1-Hydroxy-2-methyl-2-butenyl 4-diphosphate => Isopentenyl diphosphate. Reaction R05884.
Step 8: Isopentenyl diphosphate <=> Dimethylallyl diphosphate. Reaction R01123.

[Further reactions]
- trans,trans-Farnesyl diphosphate => di-trans,poly-cis-Undecaprenyl diphosphate. trans,trans-Farnesyl diphosphate + 8 Isopentenyl diphosphate <=> di-trans,poly-cis-Undecaprenyl diphosphate + 8 Diphosphate (R06447, EC 2.5.1.31). Catalysed by undecaprenyl diphosphate synthase: uppS (AAH944_02800), AAH944_04835.

Name of this pathway: Terpenoid backbone biosynthesis - Dehalobacter sp. CP
KEGG pathway deha00900
Class: Metabolism > Metabolism of terpenoids and polyketides
